699037.5.PATRIC.KEGGprot.bhi (csbl/cdifficile_diet_interactions): Histidine metabolism
Organism: an organism or community that the file does not name
13 reactions and 21 genes.
The model file names no subsystems; reactions are grouped by the subsystem or pathway that their identifiers have in BiGG, VMH, KEGG or MetaCyc, so a group may be only a fragment of its pathway.
Gene identifiers with a prefix, such as cdf:CD630_15480, appear to be sequence matches in KEGG and can belong to other species.

1. Phosphoribosyladenosine Triphosphate:Pyrophosphate Phosphoribosyltransferase, EC 2.4.2.17
   ATP + PRPP => Phosphoribosyl-ATP + PPi + H+  (cytosol)
   Genes: cdf:CD630_15480 or cdc:CD196_1419

2. Phosphoribosyl-Atp Pyrophosphatase, EC 3.6.1.31
   H2O + Phosphoribosyl-ATP => Phosphoribosyl-AMP + PPi + 2 H+  (cytosol)
   Genes: cdf:CD630_15540

3. 1-(5-phospho-D-ribosyl)-AMP 1,6-hydrolase, EC 3.5.4.19
   H2O + Phosphoribosyl-AMP <=> phosphoribosylformiminoaicar-phosphate  (cytosol)
   Genes: cdf:CD630_15540

4. 1-(5-Phosphoribosyl)-5-[(5-Phosphoribosylamino)Methylideneamino]Imidazole-4-Carboxamide Ketol-Isomerase, EC 5.3.1.16
   phosphoribosylformiminoaicar-phosphate <=> phosphoribulosylformimino-AICAR-phosphate  (cytosol)
   Genes: cdf:CD630_15520

5. GLUTAMIDOTRANS-RXN, EC 2.4.2.-, 4.1.3.-, 4.3.2.10
   phosphoribulosylformimino-AICAR-phosphate + L-Glutamine => D-erythro-imidazol-glycerol-phosphate + L-Glutamate + H+ + AICAR  (cytosol)
   Genes: cdf:CD630_15510 or cdf:CD630_15530

6. 5-Formiminotetrahydrofolate:L-glutamate N-formiminotransferase, EC 2.1.2.5
   5-Formiminotetrahydrofolate + L-Glutamate <=> N-Formimino-L-glutamate + Tetrahydrofolate  (cytosol)
   Genes: bbau:AEM51_01765

7. 5-Amino-2-oxopentanoate:2-oxoglutarate aminotransferase, EC 2.6.1.9
   imidazole acetol-phosphate + L-Glutamate <=> L-histidinol-phosphate + 2-Oxoglutarate  (cytosol)
   Genes: cdf:CD630_22000 or tep:TepRe1_2041 or cdf:CD630_15490

8. HISTIDPHOS-RXN, EC 3.1.3.15
   H2O + L-histidinol-phosphate => L-Histidinol + Phosphate  (cytosol)
   Genes: cdf:CD630_21910 or cdf:CD630_10690 or cdc:CD196_0683 or ert:EUR_24750 or pste:PSTEL_21570 or meku:HUW50_06775

9. Histidinol dehydrogenase, EC 1.1.1.23
   NAD + L-Histidinol <=> NADH + H+ + L-Histidinal  (cytosol)
   Genes: cdf:CD630_15820

10. Histidinal dehydrogenase, EC 1.1.1.23
   L-Histidinal + H2O + NAD <=> L-Histidine + NADH + 2 H+  (cytosol)
   Genes: cdf:CD630_15820

11. D-erythro-1-(Imidazol-4-yl)glycerol 3-phosphate hydro-lyase, EC 4.2.1.19
   D-erythro-imidazol-glycerol-phosphate => H2O + imidazole acetol-phosphate  (cytosol)
   Genes: cdf:CD630_15500

12. 4-imidazolone-5-propanoate amidohydrolase, EC 3.5.2.7
   4-Imidazolone-5-propanoate + H2O => N-Formimino-L-glutamate  (cytosol)
   Genes: tpk:JO40_03860 or abi:Aboo_1291

13. Imidazole acetaldehyde:NAD+ oxidoreductase, EC 1.2.1.3
   Imidazole acetaldehyde + H2O + NAD <=> 4-Imidazoleacetate + NADH + 2 H+  (cytosol)
   Genes: cdc:CD196_2070